Path2Models BMID000000141667: Glycolysis / Gluconeogenesis
Organism: Dickeya dadantii (strain Ech586)
46 reactions and 72 genes.
The model assigns no subsystems; reactions are grouped by the KEGG pathway of their KEGG reaction, so a group may be only a fragment of its pathway. Arrows are two-way because the pipeline did not curate directions.

1. D-fructose-1,6-bisphosphate D-glyceraldehyde-3-phosphate-lyase (glycerone-phosphate-forming) (MNXR2184_i), EC 4.1.2.13
   D-fructofuranose 1,6-bisphosphate(4-) ⇌ D-glyceraldehyde 3-phosphate + glycerone phosphate  (intracellular)
   Genes: Dd586_3622 or MetaCyc_GHDW_3702_MONOMER

2. D-glyceraldehyde-3-phosphate:NAD+ oxidoreductase (phosphorylating) (MNXR2549_i), EC 1.2.1.12, 1.2.1.13, 1.2.1.59
   H(+) + NADH(2-) + 3-phosphonato-D-glyceroyl phosphate(4-) ⇌ D-glyceraldehyde 3-phosphate + NAD(+) + phosphate  (intracellular)
   Genes: Dd586_2162 or MetaCyc_GHDW_2209_MONOMER

3. D-glyceraldehyde-3-phosphate aldose-ketose-isomerase (MNXR5115_i), EC 5.3.1.1
   glycerone phosphate ⇌ D-glyceraldehyde 3-phosphate  (intracellular)
   Genes: Dd586_3950 or MetaCyc_GHDW_4048_MONOMER

4. D-glyceraldehyde-3-phosphate:NADP+ oxidoreductase (phosphorylating) (MNXR2550_i), EC 1.2.1.13, 1.2.1.59
   H(+) + 3-phosphonato-D-glyceroyl phosphate(4-) + NADPH ⇌ NADP(+) + D-glyceraldehyde 3-phosphate + phosphate  (intracellular)
   Genes: Dd586_2162

5. D-glyceraldehyde-3-phosphate:ferredoxin oxidoreductase (MNXR8399_i), EC 1.2.7.5, 1.2.7.6
   2 H(+) + 3-phospho-D-glycerate + 2 reduced ferredoxin ⇌ 2 oxidized ferredoxin + H2O + D-glyceraldehyde 3-phosphate  (intracellular)

6. pyruvate:ferredoxin 2-oxidoreductase (CoA-acetylating) (MNXR56605_i), EC 1.2.7.-, 1.2.7.1
   H(+) + CO(2) + reduced ferredoxin + acetyl-CoA(4-) ⇌ CoA + oxidized ferredoxin + pyruvate  (intracellular)
   Genes: Dd586_2285 or Dd586_3506 or Dd586_3507 or Dd586_3508 or Dd586_0696 or MetaCyc_GHDW_721_MONOMER

7. pyruvate:thiamin diphosphate acetaldehydetransferase (decarboxylating) (MNXR59103_i), EC 1.2.4.1, 2.2.1.6, 4.1.1.1
   H(+) + H(+) + pyruvate + Thiamine diphosphate ⇌ CO(2) + 2-Hydroxyethyl-ThPP  (intracellular)
   Genes: Dd586_3508 or Dd586_0625 or Dd586_3544 or Dd586_3545 or Dd586_3559 or Dd586_3560 or Dd586_3917 or Dd586_3918 or Dd586_3506 or Dd586_3507

8. R03270 (MNXR59470_i), EC 1.2.4.1
   H(+) + [Dihydrolipoyllysine-residue acetyltransferase] S-acetyldihydrolipoyllysine + Thiamine diphosphate ⇌ 2-Hydroxyethyl-ThPP + Enzyme N6-(lipoyl)lysine  (intracellular)
   Genes: Dd586_3508 or Dd586_3506 or Dd586_3507

9. enzyme N6-(dihydrolipoyl)lysine:NAD+ oxidoreductase (MNXR60456_i), EC 1.8.1.4
   H(+) + NADH(2-) + Enzyme N6-(lipoyl)lysine ⇌ dihydrolipoylprotein + NAD(+)  (intracellular)
   Genes: Dd586_3506 or Dd586_1187 or Dd586_1188 or Dd586_3507 or Dd586_3508

10. acetyl-CoA:enzyme N6-(dihydrolipoyl)lysine S-acetyltransferase (MNXR15075_i), EC 2.3.1.12
   dihydrolipoylprotein + acetyl-CoA(4-) ⇌ CoA + [Dihydrolipoyllysine-residue acetyltransferase] S-acetyldihydrolipoyllysine  (intracellular)
   Genes: Dd586_3507 or Dd586_3506 or Dd586_3508

11. ethanol:NAD+ oxidoreductase (MNXR648_i), EC 1.1.1.1, 1.1.1.6, 1.1.1.71, 1.1.1.78
   H(+) + NADH(2-) + acetaldehyde ⇌ ethanol + NAD(+)  (intracellular)
   Genes: Dd586_1822 or Dd586_2144 or Dd586_2347 or MetaCyc_GHDW_2190_MONOMER

12. Ethanol:NADP+ oxidoreductase (MNXR649_i), EC 1.1.1.1, 1.1.1.184, 1.1.1.191, 1.1.1.2, 1.1.1.21, 1.1.1.215, 1.1.1.263, 1.1.1.265, 1.1.1.283, 1.1.1.71, 1.1.1.72, 1.1.1.79, 1.1.1.91
   H(+) + NADPH + acetaldehyde ⇌ ethanol + NADP(+)  (intracellular)
   Genes: Dd586_1822 or Dd586_2144 or Dd586_2347

13. ethanol:cytochrome c oxidoreductase (MNXR59803_i), EC 1.1.2.8
   2 H(+) + 2 ferrocytochrome c + acetaldehyde ⇌ 2 ferricytochrome c + ethanol  (intracellular)
   Genes: Dd586_1822 or Dd586_2144 or Dd586_2347

14. ethanol:cytochrome c oxidoreductase (MNXR61040_i), EC 1.1.2.7
   2 H(+) + 2 a reduced cytochrome cL + acetaldehyde ⇌ ethanol + 2 Cytochrome cL  (intracellular)
   Genes: Dd586_1822 or Dd586_2144 or Dd586_2347

15. Acetaldehyde:NAD+ oxidoreductase (MNXR657_i), EC 1.17.1.4, 1.2.1.18, 1.2.1.19, 1.2.1.21, 1.2.1.22, 1.2.1.24, 1.2.1.28, 1.2.1.3, 1.2.1.31, 1.2.1.32, 1.2.1.36, 1.2.1.39, 1.2.1.41, 1.2.1.46, 1.2.1.47, 1.2.1.48, 1.2.1.5, 1.2.1.69, 1.2.1.8, 1.5.1.12
   H2O + acetaldehyde + NAD(+) ⇌ 2 H(+) + NADH(2-) + acetate  (intracellular)
   Genes: MetaCyc_GHDW_2840_MONOMER or MetaCyc_GHDW_3273_MONOMER

16. Acetate:CoA ligase (AMP-forming) (MNXR453_i), EC 6.2.1.1
   diphosphate(3-) + AMP + acetyl-CoA(4-) ⇌ CoA + acetate + ATP  (intracellular)
   Genes: Dd586_0684 or MetaCyc_GHDW_709_MONOMER

17. Acetate:CoA ligase (ADP-forming) (MNXR9724_i), EC 6.2.1.13
   CoA + acetate + ATP ⇌ acetyl-CoA(4-) + ADP + phosphate  (intracellular)
   Genes: Dd586_0684 or MetaCyc_GHDW_3365_MONOMER

18. (S)-Lactate:NAD+ oxidoreductase (MNXR3215_i), EC 1.1.1.27
   H(+) + NADH(2-) + pyruvate ⇌ (S)-lactate + NAD(+)  (intracellular)
   Genes: MetaCyc_GHDW_1639_MONOMER

19. ATP:oxaloacetate carboxy-lyase (transphosphorylating;phosphoenolpyruvate-forming) (MNXR4383_i), EC 4.1.1.49
   CO(2) + ADP + phosphoenolpyruvate ⇌ ATP + oxaloacetate  (intracellular)
   Genes: Dd586_3814 or Dd586_0182 or MetaCyc_GHDW_3901_MONOMER

20. GTP:oxaloacetate carboxy-lyase (adding GTP;phosphoenolpyruvate-forming) (MNXR55831_i), EC 4.1.1.32
   H(+) + oxaloacetate + GTP ⇌ CO(2) + GDP(2-) + phosphoenolpyruvate  (intracellular)
   Genes: Dd586_0182 or Dd586_3814

21. ITP:oxaloacetate carboxy-lyase (adding ITP; phosphoenolpyruvate-forming) (MNXR57656_i), EC 4.1.1.32, 4.1.1.49
   H(+) + CO(2) + phosphoenolpyruvate + IDP ⇌ ITP(3-) + oxaloacetate  (intracellular)
   Genes: Dd586_0182 or Dd586_3814

22. ATP:pyruvate 2-O-phosphotransferase (MNXR4545_i), EC 2.7.1.40
   pyruvate + ATP ⇌ H(+) + ADP + phosphoenolpyruvate  (intracellular)
   Genes: Dd586_1657 or Dd586_2189 or Dd586_3060 or Dd586_1650 or MetaCyc_GHDW_1701_MONOMER or MetaCyc_GHDW_2236_MONOMER

23. 2-phospho-D-glycerate hydro-lyase (phosphoenolpyruvate-forming) (MNXR1898_i), EC 4.2.1.11
   H2O + phosphoenolpyruvate ⇌ 2-phospho-D-glycerate  (intracellular)
   Genes: Dd586_3325 or MetaCyc_GHDW_3405_MONOMER

24. 2-Phospho-D-glycerate 2,3-phosphomutase (MNXR4195_i), EC 5.4.2.1, 5.4.2.4
   3-phospho-D-glycerate ⇌ 2-phospho-D-glycerate  (intracellular)
   Genes: Dd586_0665 or Dd586_1207 or Dd586_3608 or MetaCyc_GHDW_690_MONOMER or MetaCyc_GHDW_3688_MONOMER

25. ATP:D-fructose-6-phosphate 1-phosphotransferase (MNXR39694_i), EC 2.7.1.11
   H(+) + D-fructofuranose 1,6-bisphosphate(4-) + ADP ⇌ ATP + beta-D-fructofuranose 6-phosphate(2-)  (intracellular)
   Genes: Dd586_3987 or Dd586_3636 or Dd586_3946 or MetaCyc_GHDW_4085_MONOMER

26. D-Fructose-1,6-bisphosphate 1-phosphohydrolase (MNXR39683_i), EC 3.1.3.11
   H2O + D-fructofuranose 1,6-bisphosphate(4-) ⇌ beta-D-fructofuranose 6-phosphate(2-) + phosphate  (intracellular)
   Genes: Dd586_3636 or Dd586_3946 or Dd586_3987 or MetaCyc_GHDW_3716_MONOMER or MetaCyc_GHDW_4044_MONOMER

27. alpha-D-Glucose 6-phosphate ketol-isomerase (MNXR35757_i), EC 5.3.1.9
   beta-D-fructofuranose 6-phosphate(2-) ⇌ alpha-D-glucose 6-phosphate(2-)  (intracellular)
   Genes: Dd586_3686 or MetaCyc_GHDW_3769_MONOMER

28. Protein-N(pai)-phosphohistidine:sugar N(pai)-phosphotransferase (MNXR15133_i), EC 2.7.1.69
   2 H(+) + alpha-D-glucose 6-phosphate(2-) + Protein histidine ⇌ D-glucopyranose + Protein N(pi)-phospho-L-histidine  (intracellular)
   Genes: Dd586_0814 or Dd586_1594 or Dd586_2929

29. Protein-N(pai)-phosphohistidine:sugar N(pai)-phosphotransferase (MNXR15929_i), EC 2.7.1.69
   2 H(+) + arbutin 6-phosphate + Protein histidine ⇌ hydroquinone O-beta-D-glucopyranoside + Protein N(pi)-phospho-L-histidine  (intracellular)
   Genes: Dd586_0814

30. Protein-N(pai)-phosphohistidine:sugar N(pai)-phosphotransferase (MNXR59641_i), EC 2.7.1.69
   2 H(+) + salicin-6-phosphate + Protein histidine ⇌ salicin + Protein N(pi)-phospho-L-histidine  (intracellular)
   Genes: Dd586_0814

31. alpha-D-Glucose 1-phosphate 1,6-phosphomutase (MNXR34277_i), EC 5.4.2.10, 5.4.2.2, 5.4.2.5, 5.4.2.6, 5.4.2.8
   alpha-D-glucose 6-phosphate(2-) ⇌ alpha-D-glucose 1-phosphate(2-)  (intracellular)
   Genes: Dd586_1168 or MetaCyc_GHDW_1204_MONOMER

32. alpha-D-Glucose 6-phosphate ketol-isomerase (MNXR6501_i), EC 5.1.3.15, 5.3.1.9
   alpha-D-glucose 6-phosphate(2-) ⇌ beta-D-glucose 6-phosphate(2-)  (intracellular)
   Genes: Dd586_3686 or Dd586_2163

33. D-glucose-6-phosphate aldose-ketose-isomerase (MNXR31472_i), EC 5.3.1.9
   beta-D-fructofuranose 6-phosphate(2-) ⇌ beta-D-glucose 6-phosphate(2-)  (intracellular)
   Genes: Dd586_3686 or MetaCyc_GHDW_3769_MONOMER

34. ATP:beta-D-glucose 6-phosphotransferase (MNXR5673_i), EC 2.7.1.1, 2.7.1.2
   H(+) + beta-D-glucose 6-phosphate(2-) + ADP ⇌ beta-D-glucose + ATP  (intracellular)
   Genes: Dd586_0029 or Dd586_0049 or MetaCyc_GHDW_29_MONOMER

35. D-glucose 1-epimerase (MNXR6549_i), EC 5.1.3.3
   beta-D-glucose ⇌ alpha-D-glucose  (intracellular)
   Genes: Dd586_1213

36. ATP:alpha-D-glucose 6-phosphotransferase (MNXR14890_i), EC 2.7.1.1, 2.7.1.2
   H(+) + alpha-D-glucose 6-phosphate(2-) + ADP ⇌ ATP + alpha-D-glucose  (intracellular)
   Genes: Dd586_0029 or Dd586_0049

37. alpha-D-Glucose 6-phosphate phosphohydrolase (MNXR14892_i), EC 3.1.3.9
   H2O + alpha-D-glucose 6-phosphate(2-) ⇌ phosphate + alpha-D-glucose  (intracellular)
   Genes: Dd586_0029 or Dd586_0049

38. Polyphosphate:D-glucose 6-phosphotransferase (MNXR14977_i), EC 2.7.1.63
   an oligophosphate + alpha-D-glucose ⇌ an oligophosphate + alpha-D-glucose 6-phosphate(2-)  (intracellular)
   Genes: Dd586_0029 or Dd586_0049

39. Polyphosphate:D-glucose 6-phosphotransferase (MNXR14975_i), EC 2.7.1.63
   beta-D-glucose + an oligophosphate ⇌ an oligophosphate + beta-D-glucose 6-phosphate(2-)  (intracellular)
   Genes: Dd586_0029 or Dd586_0049

40. Arbutin 6-phosphate glucohydrolase (MNXR15930_i), EC 3.2.1.86
   H2O + arbutin 6-phosphate ⇌ hydroquinone + beta-D-glucose 6-phosphate(2-)  (intracellular)
   Genes: Dd586_0376 or Dd586_1660 or Dd586_3407 or Dd586_4210

41. Salicin 6-phosphate glucohydrolase (MNXR54928_i), EC 3.2.1.86
   H2O + salicin-6-phosphate ⇌ salicyl alcohol + beta-D-glucose 6-phosphate(2-)  (intracellular)
   Genes: Dd586_0376 or Dd586_1660 or Dd586_3407 or Dd586_4210

42. ADP:D-glucose 6-phosphotransferase (MNXR18585_i), EC 2.7.1.147
   H(+) + AMP + beta-D-glucose 6-phosphate(2-) ⇌ beta-D-glucose + ADP  (intracellular)
   Genes: Dd586_0029 or Dd586_0049

43. ADP:D-glucose 6-phosphotransferase (MNXR18584_i), EC 2.7.1.147
   H(+) + AMP + alpha-D-glucose 6-phosphate(2-) ⇌ ADP + alpha-D-glucose  (intracellular)
   Genes: Dd586_0029 or Dd586_0049

44. ADP:D-fructose-6-phosphate 1-phosphotransferase (MNXR39702_i), EC 2.7.1.146
   H(+) + AMP + D-fructofuranose 1,6-bisphosphate(4-) ⇌ ADP + beta-D-fructofuranose 6-phosphate(2-)  (intracellular)
   Genes: Dd586_3636 or Dd586_3946 or Dd586_3987

45. 3-phospho-D-glycerate 1,2-phosphomutase (MNXR1775_i), EC 5.4.2.1, 5.4.2.4
   H(+) + 2,3-bisphosphonato-D-glycerate(5-) ⇌ 3-phosphonato-D-glyceroyl phosphate(4-)  (intracellular)
   Genes: MetaCyc_GHDW_1245_MONOMER

46. ATP:3-phospho-D-glycerate 1-phosphotransferase (MNXR4189_i), EC 2.7.2.3
   3-phosphonato-D-glyceroyl phosphate(4-) + ADP ⇌ 3-phospho-D-glycerate + ATP  (intracellular)
   Genes: Dd586_3623 or MetaCyc_GHDW_3703_MONOMER